# Fluorobenzoate degradation - Brevundimonas sp. NIBR11
KEGG pathway bren00364
Organism: Brevundimonas sp. NIBR11 (Prokaryotes > Bacteria > Alphaproteobacteria > Brevundimonas)
The steps and any description are KEGG's general ones. This genome's genes are matched to them by orthology.
Only part of this genome's gene assignments is listed here.
Class: Metabolism > Xenobiotics biodegradation and metabolism

Reactions:
* 5-Fluoromuconolactone => 2-Maleylacetate. 5-Fluoromuconolactone + H2O <=> 2-Maleylacetate + Hydrofluoric acid (R08120, EC 3.1.1.45). Catalysed by carboxymethylenebutenolidase: clcD (KKHFBJBL_02863).
* 4-Fluoromuconolactone => 2-Maleylacetate. 4-Fluoromuconolactone + H2O <=> 2-Maleylacetate + Hydrofluoric acid (R08121, EC 3.1.1.45). Catalysed by carboxymethylenebutenolidase: clcD.
